Reactions with no subsystem in Sutterella wadsworthensis 1 (metagenomic species pangenome msp_0092) (part 3 of 3)
Subsystem of Gut microbiome atlas model msp_0092, a genome-scale metabolic model of Sutterella wadsworthensis 1 (metagenomic species pangenome msp_0092). It holds 450 reactions.

- UDP-glucose + (Glycerophosphate)n ⇌ UDP + alpha-D-Glucosylpoly(glycerol phosphate) in the cytosol. UDPglucose:poly(glycerol-phosphate) alpha-D-glucosyltransferase (EC 2.4.1.52), no gene assigned.
- H2O + S-(2-Hydroxyacyl)glutathione → GSH + 2-Hydroxy carboxylate in the cytosol. S-(2-Hydroxyacyl)glutathione hydrolase (EC 3.1.2.6), no gene assigned.
- 2 GSH + 2 H+ + Arsenate ⇌ H2O + Oxidized glutathione + Arsenite in the cytosol. arsenate reductase (EC 1.20.4.1), no gene assigned.
- NADH + H+ + Oxidized glutathione → NAD + 2 GSH in the cytosol. glutathione:NAD+ oxidoreductase (EC 1.8.1.7), no gene assigned.
- H+ + Amino acid + (5-L-Glutamyl)-peptide ⇌ Peptide + 5-L-Glutamyl amino acid in the cytosol. (5-Glutamyl)-peptide:amino-acid 5-glutamyltransferase (EC 2.3.2.2), no gene assigned.
- H+ + Se-Methylselenocysteine + (5-L-Glutamyl)-peptide ⇌ 5-L-Glutamyl-Se-methylselenocysteine + Peptide in the cytosol. (5-Glutamyl)-peptide:amino-acid 5-glutamyltransferase (EC 2.3.2.2), no gene assigned.
- H2O + N-Substituted aminoacyl-tRNA → H+ + tRNA + N-Substituted amino acid in the cytosol. Aminoacyl-tRNA aminoacylhydrolase (EC 3.1.1.29), no gene assigned.
- H2O + DGDG → Galactose + MGDG in the cytosol. Digalactosyl-diacylglycerol galactohydrolase (EC 3.2.1.22), no gene assigned.
- H2O + GM1 → Galactose + GM2 in the cytosol. D-Galactosyl-N-acetyl-D-galactosaminyl-(N-acetylneuraminyl)-D- (EC 3.2.1.23), no gene assigned.
- H2O + Cyanoglycoside → D-Glucose + Cyanohydrin in the cytosol. Cyanoglycoside glucohydrolase (EC 3.2.1.21), no gene assigned.
- cis-3-Chloro-2-propene-1-ol → 2 H+ + cis-3-Chloroallyl aldehyde in the cytosol. rxn06889 (EC 1.1.1.1), no gene assigned.
- H2O + Formyl-L-methionyl peptide ⇌ Formate + H+ + Methionyl peptide in the cytosol. Formyl-L-methionyl peptide amidohydrolase (EC 3.5.1.88), no gene assigned.
- H2O + H+ + N-Carbamoyl-L-amino acid ⇌ CO2 + NH3 + L-Amino acid in the cytosol. N-carbamoyl-L-amino acid amidohydrolase (EC 3.5.1.87), no gene assigned.
- H2O + Amide → NH3 + Carboxylic acid in the cytosol. rxn07056 (EC 3.5.1.1, 3.5.1.2, 3.5.1.3, 3.5.1.4, 3.5.1.5, 3.5.1.6, 3.5.1.12, 3.5.1.19, 3.5.1.20, 3.5.1.29, 3.5.1.30, 3.5.1.35, 3.5.1.38, 3.5.1.42, 3.5.1.43, 3.5.1.44), no gene assigned.
- NH3 + Amide → H2O + H+ + Amidines in the cytosol. rxn07059 (EC 3.5.3.5, 3.5.3.6, 3.5.3.9, 3.5.3.12, 3.5.3.13), no gene assigned.
- UDPglucuronate + N-Acetyl-beta-D-galactosaminyl-(1->4)-beta-D- glucuronosylproteoglycan ⇌ UDP + beta-D-Glucuronosyl-(1->3)-N-acetyl-beta-D-galactosaminyl-(1->4)- beta-D-glucuronosylproteoglycan in the cytosol. alpha-D-glucuronate:N-acetyl-beta-D-galactosaminyl-(1->4)-beta-D- (EC 2.4.1.226), no gene assigned.
- NADH + H+ + Chinone → NAD + Quinol in the cytosol. NADH:quinone oxidoreductase (EC 1.6.5.2), no gene assigned.
- 2 GTP ⇌ 2 PPi + cdiGMP in the cytosol. rxn07846 (EC 4.6.1.-), no gene assigned.
- NADPH + H+ + Acetoacetyl-ACP → NADP + (R)-3-Hydroxyacyl-[acyl-carrier protein] in the cytosol. 3-oxoacyl-[acyl-carrier-protein] reductase (n-C4:0) (EC 1.1.1.100), no gene assigned.
- H2O + Arbutin-6P → D-glucose-6-phosphate + Quinol in the cytosol. Arbutin 6-phosphate glucohydrolase (EC 3.2.1.86), no gene assigned.
- Dodecanoyl-ACP + 1-dodecanoyl-sn-glycerol 3-phosphate → ACP + 1,2-didodecanoyl-sn-glycerol 3-phosphate in the cytosol. 1-tetradecanoyl-sn-glycerol 3-phosphate O-acyltransferase (n-C12:0) (EC 2.3.1.51), no gene assigned.
- CTP + 1,2-didodecanoyl-sn-glycerol 3-phosphate ⇌ PPi + CDP-1,2-didodecanoylglycerol in the cytosol. CDP-diacylglycerol synthetase (n-C12:0) (EC 2.7.7.41), no gene assigned.
- L-Serine + CDP-1,2-didodecanoylglycerol → CMP + H+ + phosphatidylserine didodecanoyl in the cytosol. Phosphatidylserine syntase (n-C12:0) (EC 2.7.8.8), no gene assigned.
- 2 H+ + phosphatidylserine didodecanoyl ⇌ CO2 + phosphatidylethanolamine didodecanoyl in the cytosol. Phosphatidylserine decarboxylase (n-C12:0) (EC 4.1.1.65), no gene assigned.
- Myristoyl-ACP + 1-tetradecanoyl-sn-glycerol 3-phosphate → ACP + 1,2-ditetradecanoyl-sn-glycerol 3-phosphate in the cytosol. 1-tetradecanoyl-sn-glycerol 3-phosphate O-acyltransferase (n-C14:0) (EC 2.3.1.51), no gene assigned.
- Palmitoyl-ACP + 1-hexadecanoyl-sn-glycerol 3-phosphate → ACP + 1,2-dihexadecanoyl-sn-glycerol 3-phosphate in the cytosol. 1-hexadecanoyl-sn-glycerol 3-phosphate O-acyltransferase (n-C16:0) (EC 2.3.1.51), no gene assigned.
- CTP + 1,2-dihexadecanoyl-sn-glycerol 3-phosphate ⇌ PPi + CDP-1,2-dihexadecanoylglycerol in the cytosol. CDP-diacylglycerol synthetase (n-C16:0) (EC 2.7.7.41), no gene assigned.
- L-Serine + CDP-1,2-dihexadecanoylglycerol → CMP + H+ + phosphatidylserine dihexadecanoyl in the cytosol. Phosphatidylserine syntase (n-C16:0) (EC 2.7.8.8), no gene assigned.
- 2 H+ + phosphatidylserine dihexadecanoyl ⇌ CO2 + phosphatidylethanolamine dihexadecanoyl in the cytosol. Phosphatidylserine decarboxylase (n-C16:0) (EC 4.1.1.65), no gene assigned.
- S-Adenosyl-L-methionine + S + Dethiobiotin → L-Methionine + H+ + BIOT + 5'-Deoxyadenosine in the cytosol. Biotin synthase (EC 2.8.1.6), no gene assigned.
- ATP + 1,2-Diacyl-sn-glycerol didodecanoyl → ADP + 1,2-didodecanoyl-sn-glycerol 3-phosphate in the cytosol. diacylglycerol kinase (n-C12:0) (EC 2.7.1.107), no gene assigned.
- ATP + 1,2-Diacyl-sn-glycerol ditetradecanoyl → ADP + 1,2-ditetradecanoyl-sn-glycerol 3-phosphate in the cytosol. diacylglycerol kinase (n-C14:0) (EC 2.7.1.107), no gene assigned.
- ATP + 1,2-Diacyl-sn-glycerol ditetradec-7-enoyl → ADP + 1,2-ditetradec-7-enoyl-sn-glycerol 3-phosphate in the cytosol. diacylglycerol kinase (n-C14:1) (EC 2.7.1.107), no gene assigned.
- ATP + 1,2-Diacyl-sn-glycerol dihexadecanoyl → ADP + 1,2-dihexadecanoyl-sn-glycerol 3-phosphate in the cytosol. diacylglycerol kinase (n-C16:0) (EC 2.7.1.107), no gene assigned.
- ATP + 1,2-Diacyl-sn-glycerol dihexadec-9-enoyl → ADP + 1,2-dihexadec-9-enoyl-sn-glycerol 3-phosphate in the cytosol. diacylglycerol kinase (n-C16:1) (EC 2.7.1.107), no gene assigned.
- CTP + 1,2-dihexadec-9-enoyl-sn-glycerol 3-phosphate ⇌ PPi + CDP-1,2-dihexadec-9-enoylglycerol in the cytosol. CDP-diacylglycerol synthetase (n-C16:1) (EC 2.7.7.41), no gene assigned.
- L-Serine + CDP-1,2-dihexadec-9-enoylglycerol → CMP + H+ + phosphatidylserine dihexadec-9-enoyl in the cytosol. Phosphatidylserine syntase (n-C16:1) (EC 2.7.8.8), no gene assigned.
- 2 H+ + phosphatidylserine dihexadec-9-enoyl ⇌ CO2 + phosphatidylethanolamine dihexadec-9enoyl in the cytosol. Phosphatidylserine decarboxylase (n-C16:1) (EC 4.1.1.65), no gene assigned.
- ATP + 1,2-Diacyl-sn-glycerol dioctadecanoyl → ADP + 1,2-dioctadecanoyl-sn-glycerol 3-phosphate in the cytosol. diacylglycerol kinase (n-C18:0) (EC 2.7.1.107), no gene assigned.
- ATP + 1,2-Diacyl-sn-glycerol dioctadec-11-enoyl → ADP + 1,2-dioctadec-11-enoyl-sn-glycerol 3-phosphate in the cytosol. diacylglycerol kinase (n-C18:1) (EC 2.7.1.107), no gene assigned.
- NADH + H+ + trans-3-cis-5-dodecenoyl-[acyl-carrier protein] → NAD + cis-dodec-5-enoyl-[acyl-carrier protein] in the cytosol. enoyl-[acyl-carrier-protein] reductase (NADH) (n-C12:1) (EC 1.3.1.9), no gene assigned.
- NADPH + H+ + trans-3-cis-5-dodecenoyl-[acyl-carrier protein] → NADP + cis-dodec-5-enoyl-[acyl-carrier protein] in the cytosol. enoyl-[acyl-carrier-protein] reductase (NADPH) (n-C12:1) (EC 1.3.1.10), no gene assigned.
- NADH + H+ + trans-3-cis-7-myristoleoyl-[acyl-carrier protein] → NAD + Tetradecenoyl-ACP in the cytosol. enoyl-[acyl-carrier-protein] reductase (NADH) (n-C14:1) (EC 1.3.1.9), no gene assigned.
- H2O + Tetradecenoyl-ACP → H+ + ACP + tetradecenoate in the cytosol. fatty-acyl-ACP hydrolase (EC 3.1.2.14), no gene assigned.
- ATP + CoA + H+ + tetradecenoate → PPi + AMP + Tetradecenoyl-CoA in the cytosol. fatty-acid-CoA ligase (tetradecenoate transport via vectoral Co-A coupling) (EC 6.2.1.3), no gene assigned.
- Tetradecenoyl-CoA ⇌ (2E)-Tetradecenoyl-CoA in the cytosol. tetradecenoyl-coa cis-trans isomerization (EC 5.3.3.8), no gene assigned.
- NADPH + H+ + trans-3-cis-7-myristoleoyl-[acyl-carrier protein] → NADP + Tetradecenoyl-ACP in the cytosol. enoyl-[acyl-carrier-protein] reductase (NADPH) (n-C14:1) (EC 1.3.1.10), no gene assigned.
- NADH + H+ + trans-3-cis-9-palmitoleoyl-[acyl-carrier protein] → NAD + Hexadecenoyl-ACP in the cytosol. enoyl-[acyl-carrier-protein] reductase (NADH) (n-C16:1) (EC 1.3.1.9), no gene assigned.
- Hexadecenoyl-ACP + 1-hexadec-9-enoyl-sn-glycerol 3-phosphate → ACP + 1,2-dihexadec-9-enoyl-sn-glycerol 3-phosphate in the cytosol. 1-hexadec-7-enoyl-sn-glycerol 3-phosphate O-acyltransferase (n-C16:1) (EC 2.3.1.51), no gene assigned.
- H2O + Hexadecenoyl-ACP → H+ + ACP + hexadecenoate in the cytosol. fatty-acyl-ACP hydrolase (EC 3.1.2.14), no gene assigned.
- NADPH + H+ + trans-3-cis-9-palmitoleoyl-[acyl-carrier protein] → NADP + Hexadecenoyl-ACP in the cytosol. enoyl-[acyl-carrier-protein] reductase (NADPH) (n-C16:1) (EC 1.3.1.10), no gene assigned.
- NADH + H+ + trans-octadec-2-enoyl-[acyl-carrier protein] → NAD + Octadecanoyl-ACP in the cytosol. enoyl-[acyl-carrier-protein] reductase (NADH) (n-C18:0) (EC 1.3.1.9), no gene assigned.
- Octadecanoyl-ACP + 1-octadecanoyl-sn-glycerol 3-phosphate → ACP + 1,2-dioctadecanoyl-sn-glycerol 3-phosphate in the cytosol. 1-octadecanoyl-sn-glycerol 3-phosphate O-acyltransferase (n-C18:0) (EC 2.3.1.51), no gene assigned.
- NADPH + H+ + trans-octadec-2-enoyl-[acyl-carrier protein] → NADP + Octadecanoyl-ACP in the cytosol. enoyl-[acyl-carrier-protein] reductase (NADPH) (n-C18:0) (EC 1.3.1.10), no gene assigned.
- NADH + H+ + trans-3-cis-11-vacceoyl-[acyl-carrier protein] → NAD + Octadecenoyl-ACP in the cytosol. enoyl-[acyl-carrier-protein] reductase (NADH) (n-C18:1) (EC 1.3.1.9), no gene assigned.
- H2O + Octadecenoyl-ACP → H+ + ACP + octadecenoate in the cytosol. fatty-acyl-ACP hydrolase (EC 3.1.2.14), no gene assigned.
- NADPH + H+ + trans-3-cis-11-vacceoyl-[acyl-carrier protein] → NADP + Octadecenoyl-ACP in the cytosol. enoyl-[acyl-carrier-protein] reductase (NADPH) (n-C18:1) (EC 1.3.1.10), no gene assigned.
- ATP + CoA + H+ + Decanoate → PPi + AMP + Decanoyl-CoA in the cytosol. fatty-acid-CoA ligase (decanoate transport via vectoral Co-A coupling) (EC 6.2.1.3), no gene assigned.
- ATP + CoA + H+ + ddca → PPi + AMP + Lauroyl-CoA in the cytosol. fatty-acid-CoA ligase (dodecanoate transport via vectoral Co-A coupling) (EC 6.2.1.3), no gene assigned.
- ATP + CoA + H+ + Hexanoate → PPi + AMP + Hexanoyl-CoA in the cytosol. fatty-acid-CoA ligase (hexanoate transport via vectoral Co-A coupling) (EC 6.2.1.3), no gene assigned.
- ATP + CoA + H+ + octanoate → PPi + AMP + Octanoyl-CoA in the cytosol. fatty-acid-CoA ligase (octanoate transport via vectoral Co-A coupling) (EC 6.2.1.3), no gene assigned.
- H2O + Glycerophosphoserine → L-Serine + Glycerol-3-phosphate in the cytosol. Glycerophosphodiester phosphodiesterase (Glycerophosphoserine) (EC 3.1.4.46), no gene assigned.
- L-Serine + CDP-diacylglycerol → CMP + phosphatidylserine (Ecoli) in the cytosol. Phosphatidylserine syntase (Ecoli) (EC 2.7.8.8), no gene assigned.
- H+ + phosphatidylserine (Ecoli) → CO2 + Phosphatidylethanolamine (Ecoli) in the cytosol. Phosphatidylserine decarboxylase (Ecoli) (EC 4.1.1.65), no gene assigned.
- H2O + Glycerophosphoglycerol → Glycerol-3-phosphate + Glycerol in the cytosol. Glycerophosphodiester phosphodiesterase (Glycerophosphoglycerol) (EC 3.1.4.46), no gene assigned.
- ATP + L-Lysine + H+ + tRNA(Lys) → PPi + AMP + L-Lysine-tRNA (Lys) in the cytosol. Lysyl-tRNA synthetase (EC 6.1.1.6), no gene assigned.
- H2O + two disacharide linked murein units, pentapeptide crosslinked tetrapeptide (A2pm->D-ala) (middle of chain) ⇌ Ala-Ala + two disacharide linked murein units, tripeptide crosslinked tetrapeptide (A2pm->D-ala) (middle of chain) in the cytosol. murein L,D-carboxypeptidase (murein5px4p) (periplasm) (EC 3.4.17.13), no gene assigned.
- H2O + two linked disacharide pentapeptide murein units (uncrosslinked, middle of chain) ⇌ Ala-Ala + two linked disacharide pentapeptide and tripeptide murein units (uncrosslinked, middle of chain) in the cytosol. murein L,D-carboxypeptidase (murein5p5p) (periplasm) (EC 3.4.17.13), no gene assigned.
- H2O + two disacharide linked murein units, pentapeptide corsslinked tripeptide (A2pm->A2pm) (middle of chain) ⇌ Ala-Ala + two disacharide linked murein units, tripeptide crosslinked tripeptide (A2pm->A2pm) (middle of chain) in the cytosol. murein L,D-carboxypeptidase (murein5px3p) (periplasm) (EC 3.4.17.13), no gene assigned.
- H2O + dIMP → Phosphate + H+ + Deoxyinosine in the cytosol. 5'-nucleotidase (dIMP) (EC 3.1.3.5), no gene assigned.
- ATP + Phosphate + H+ ⇌ ADP + PPi in the cytosol. polyphosphate kinase (EC 2.7.4.1), no gene assigned.
- H2O + UDP-N-acetylglucosamine → UMP + N-Acetyl-D-glucosamine1-phosphate in the cytosol. UDP-N-acetyl-D-glucosamine pyrophosphohydrolase (periplasm) (EC 3.6.1.45), no gene assigned.
- H2O + UDP-galactose → UMP + D-Galactose 1-phosphate in the cytosol. UDPgalactose pyrophosphohydrolase (EC 3.6.1.45), no gene assigned.
- H2O + D-Galactose 1-phosphate → Phosphate + H+ + Galactose in the cytosol. D-galactose 1-phosphatase (EC 3.1.3.10), no gene assigned.
- H2O + UDPglucuronate → UMP + D-Glucuronate 1-phosphate in the cytosol. UDP-D-glucuronate pyrophosphohydrolase (periplasm) (EC 3.6.1.45), no gene assigned.
- NADH + L-Glutamyl 5-phosphate ⇌ NAD + Phosphate + L-Glutamate5-semialdehyde in the cytosol. glutamate-5-semialdehyde dehydrogenase (EC 1.2.1.41), no gene assigned.
- ATP + CoA + H+ + hexacosanoate → PPi + AMP + Hexacosanoyl-CoA in the cytosol. fatty-acid--CoA ligase (n-C26:0), peroxisomal (EC 6.2.1.3), no gene assigned.
- ATP + CoA + H+ + tetracosanoate → PPi + AMP + Lignoceroyl-CoA in the cytosol. fatty-acid--CoA ligase (n-C24:0), peroxisomal (EC 6.2.1.3), no gene assigned.
- H2O + Octadecynoyl-ACP → H+ + ACP + octadecynoate in the cytosol. fatty-acyl-ACP hydrolase (EC 3.1.2.14), no gene assigned.
- ATP + CoA + H+ + octadecynoate → PPi + AMP + Octadecynoyl-CoA in the cytosol. fatty-acid--CoA ligase (octadecynoate) (EC 6.2.1.3), no gene assigned.
- H2O + trans-Hexacos-2-enoyl-CoA ⇌ (S)-3-Hydroxyhexacosyl-CoA in the cytosol. 3-hydroxyacyl-CoA dehydratase (3-hydroxyhexacosyl-CoA), peroxisomal (EC 4.2.1.17), no gene assigned.
- S + Dethiobiotin → 2 H+ + BIOT in the cytosol. biotin synthase (EC 2.8.1.6), no gene assigned.
- CTP + Mevalonic acid → CDP + 5-phosphomevalonate in the cytosol. mevalonate kinase (ctp) (EC 2.7.1.36), no gene assigned.
- AIR → Phosphate + Glycolaldehyde + Toxopyrimidine in the cytosol. 4-amino-5-hydroxymethyl-2-methylpyrimidine synthetase, no gene assigned.
- S-Adenosyl-L-methionine + Cytosine → S-Adenosyl-homocysteine + H+ + 5-Methylcytosine in the cytosol. cytosine 5-methyltransferase (EC 2.1.1.37), no gene assigned.
- 2,3-Dihydroxy-3-methylvalerate → H2O + (R)-2-Oxo-3-methylpentanoate in the cytosol. dihydroxy-acid dehydratase (2,3-dihydroxy-3-methylpentanoate) (EC 4.2.1.9), no gene assigned.
- 2 H2O + Arabinan ⇌ 3 L-Arabinose in the cytosol. alpha-N-arabinofuranosidase (EC 3.2.1.55), no gene assigned.
- H2O + Salicin-6P → D-glucose-6-phosphate + Saligenin in the cytosol. Salicin 6-phosphate glucohydrolase (EC 3.2.1.86), no gene assigned.
- H2O + 1,4-beta-D-Xylan ⇌ Xylose in the cytosol. xylan 1,4-beta-xylosidase (EC 3.2.1.37), no gene assigned.
- H2O + CMP + H+ → NH3 + UMP in the cytosol. dCMP deaminase (CMP) (EC 3.5.4.12), no gene assigned.
- NAD + GTP → NADP + GDP in the cytosol. NAD kinase (GTP) (EC 2.7.1.23), no gene assigned.
- NAD + dGTP → NADP + dGDP in the cytosol. NAD kinase (dGTP) (EC 2.7.1.23), no gene assigned.
- H+ + 3-Phosphoglycerate + dGTP ⇌ 1,3-Bisphospho-D-glycerate + dGDP in the cytosol. rxn90002 (EC 2.7.2.3), no gene assigned.
- H+ + dATP + 3-Phosphoglycerate ⇌ dADP + 1,3-Bisphospho-D-glycerate in the cytosol. rxn90003 (EC 2.7.2.3), no gene assigned.
- NAD + TTP → NADP + dTDP in the cytosol. NAD kinase (dTTP) (EC 2.7.1.23), no gene assigned.
- 3 H2O + 2,3-diketo5-methylthio-1-phosphopentane → Phosphate + Formate + 7 H+ + 4-methylthio 2-oxobutyrate in the cytosol. 2,3-diketo-5-methylthio-1-phosphopentane degradation reaction, no gene assigned.
- H2O + ATP + Cbl ⇌ Phosphate + PPi + Calomide in the cytosol. cob(I)alamin adenosyltransferase (EC 2.5.1.17), no gene assigned.
- H2O + Phosphatidylglycerophosphate → Phosphate + H+ + Phospatidylglycerol (Ecoli) in the cytosol. Phosphatidylglycerol phosphate phosphatase (Ecoli) (EC 3.1.3.27), no gene assigned.
- 45 CDPglycerol + N-Acetyl-beta-D-mannosaminyl-1,4-N-acetyl-D- glucosaminyldiphosphoundecaprenol → 45 CMP + Prenol-45n teichoic acid in the cytosol. CDP-glycerol:poly(glycerophosphate) glycerophosphotransferase (EC 2.7.8.12), no gene assigned.
- 45 UDP-glucose + Prenol-45n teichoic acid → 45 UDP + Prenol-45n teichoic acid-glucose substituted in the cytosol. Poly(glycerol-phosphate) alpha-glucosyltransferase (EC 2.4.1.52), no gene assigned.
- Palmitoyl-CoA + 1-hexadecanoyl-sn-glycerol 3-phosphate → CoA + 1,2-dihexadecanoyl-sn-glycerol 3-phosphate in the cytosol. palmitoyl-1-acylglycerol-3-phosphate O-acyltransferase (EC 2.3.1.51), no gene assigned.
- CO2 + Diisoheptadecanoylphosphatidylethanolamine → 2 H+ + Diisoheptadecanoylphosphatidylserine in the cytosol. isoheptadecanoyl-phosphatidylserine decarboxylase (EC 4.1.1.65), no gene assigned.
- CO2 + Dianteisoheptadecanoylphosphatidylethanolamine → 2 H+ + Dianteisoheptadecanoylphosphatidylserine in the cytosol. anteisoheptadecanoyl-phosphatidylserine decarboxylase (EC 4.1.1.65), no gene assigned.
- CO2 + Diisotetradecanoylphosphatidylethanolamine → 2 H+ + Diisotetradecanoylphosphatidylserine in the cytosol. isotetradecanoyl-phosphatidylserine decarboxylase (EC 4.1.1.65), no gene assigned.
- CO2 + Diisopentadecanoylphosphatidylethanolamine → 2 H+ + Diisopentadecanoylphosphatidylserine in the cytosol. isopentadecanoyl-phosphatidylserine decarboxylase (EC 4.1.1.65), no gene assigned.
- CO2 + Dianteisopentadecanoylphosphatidylethanolamine → 2 H+ + Dianteisopentadecanoylphosphatidylserine in the cytosol. anteisopentadecanoyl-phosphatidylserine decarboxylase (EC 4.1.1.65), no gene assigned.
- CO2 + Diisohexadecanoylphosphatidylethanolamine → 2 H+ + Diisohexadecanoylphosphatidylserine in the cytosol. isohexadecanoyl-phosphatidylserine decarboxylase (EC 4.1.1.65), no gene assigned.
- ATP + 1,2-Diisoheptadecanoyl-sn-glycerol → ADP + 1,2-diisoheptadecanoyl-sn-glycerol 3-phosphate in the cytosol. isoheptadecanoyl-Diacylglycerol kinase (EC 2.7.1.107), no gene assigned.
- ATP + 1,2-Dianteisoheptadecanoyl-sn-glycerol → ADP + 1,2-dianteisoheptadecanoyl-sn-glycerol 3-phosphate in the cytosol. anteisoheptadecanoyl-Diacylglycerol kinase (EC 2.7.1.107), no gene assigned.
- ATP + 1,2-Diisotetradecanoyl-sn-glycerol → ADP + 1,2-diisotetradecanoyl-sn-glycerol 3-phosphate in the cytosol. isotetradecanoyl-Diacylglycerol kinase (EC 2.7.1.107), no gene assigned.
- ATP + 1,2-Diisopentadecanoyl-sn-glycerol → ADP + 1,2-diisopentadecanoyl-sn-glycerol 3-phosphate in the cytosol. isopentadecanoyl-Diacylglycerol kinase (EC 2.7.1.107), no gene assigned.
- ATP + 1,2-Dianteisopentadecanoyl-sn-glycerol → ADP + 1,2-dianteisopentadecanoyl-sn-glycerol 3-phosphate in the cytosol. anteisopentadecanoyl-Diacylglycerol kinase (EC 2.7.1.107), no gene assigned.
- ATP + 1,2-Diisohexadecanoyl-sn-glycerol → ADP + 1,2-diisohexadecanoyl-sn-glycerol 3-phosphate in the cytosol. isohexadecanoyl-Diacylglycerol kinase (EC 2.7.1.107), no gene assigned.
- 24 CDPglycerol + Diglucosyl-1,2 dipalmitoylglycerol → 24 CMP + Palmitoyllipoteichoic acid (n=24), linked, unsubstituted in the cytosol. palmitoyl-lipoteichoic acid synthesis (n=24), linked, unsubstituted (EC 2.7.8.12), no gene assigned.
- 24 UDP-glucose + Palmitoyllipoteichoic acid (n=24), linked, unsubstituted → 24 UDP + Palmitoyllipoteichoic acid (n=24), linked, glucose substituted in the cytosol. palmitoyl-lipoteichoic acid synthesis (n=24), linked, glucose substituted (EC 2.4.1.52), no gene assigned.
- 24 CDPglycerol + Diglucosyl-1,2 dimyristoylglycerol → 24 CMP + Myristoyllipoteichoic acid (n=24), linked, unsubstituted in the cytosol. myristoyl-lipoteichoic acid synthesis (n=24), linked, unsubstituted (EC 2.7.8.12), no gene assigned.
- 24 UDP-glucose + Myristoyllipoteichoic acid (n=24), linked, unsubstituted → 24 UDP + Myristoyllipoteichoic acid (n=24), linked, glucose substituted in the cytosol. myristoyl-lipoteichoic acid synthesis (n=24), linked, glucose substituted (EC 2.4.1.52), no gene assigned.
- 24 CDPglycerol + Diglucosyl-1,2 distearoylglycerol → 24 CMP + Stearoyllipoteichoic acid (n=24), linked, unsubstituted in the cytosol. stearoyl-lipoteichoic acid synthesis (n=24), linked, unsubstituted (EC 2.7.8.12), no gene assigned.
- 24 UDP-glucose + Stearoyllipoteichoic acid (n=24), linked, unsubstituted → 24 UDP + Stearoyllipoteichoic acid (n=24), linked, glucose substituted in the cytosol. stearoyl-lipoteichoic acid synthesis (n=24), linked, glucose substituted (EC 2.4.1.52), no gene assigned.
- 24 CDPglycerol + Diglucosyl-1,2 diisoheptadecanoylglycerol → 24 CMP + Isoheptadecanoyllipoteichoic acid (n=24), linked, unsubstituted in the cytosol. isoheptadecanoyl-lipoteichoic acid synthesis (n=24), linked, unsubstituted (EC 2.7.8.12), no gene assigned.
- 24 UDP-glucose + Isoheptadecanoyllipoteichoic acid (n=24), linked, unsubstituted → 24 UDP + Isoheptadecanoyllipoteichoic acid (n=24), linked, glucose substituted in the cytosol. isoheptadecanoyl-lipoteichoic acid synthesis (n=24), linked, glucose substituted (EC 2.4.1.52), no gene assigned.
- 24 CDPglycerol + Diglucosyl-1,2 dianteisoheptadecanoylglycerol → 24 CMP + Anteisoheptadecanoyllipoteichoic acid (n=24), linked, unsubstituted in the cytosol. anteisoheptadecanoyl-lipoteichoic acid synthesis (n=24), linked, unsubstituted (EC 2.7.8.12), no gene assigned.
- 24 UDP-glucose + Anteisoheptadecanoyllipoteichoic acid (n=24), linked, unsubstituted → 24 UDP + Anteisoheptadecanoyllipoteichoic acid (n=24), linked, glucose substituted in the cytosol. anteisoheptadecanoyl-lipoteichoic acid synthesis (n=24), linked, glucose substituted (EC 2.4.1.52), no gene assigned.
- 24 CDPglycerol + Diglucosyl-1,2 diisotetradecanoylglycerol → 24 CMP + Isotetradecanoyllipoteichoic acid (n=24), linked, unsubstituted in the cytosol. isotetradecanoyl-lipoteichoic acid synthesis (n=24), linked, unsubstituted (EC 2.7.8.12), no gene assigned.
- 24 UDP-glucose + Isotetradecanoyllipoteichoic acid (n=24), linked, unsubstituted → 24 UDP + Isotetradecanoyllipoteichoic acid (n=24), linked, glucose substituted in the cytosol. isotetradecanoyl-lipoteichoic acid synthesis (n=24), linked, glucose substituted (EC 2.4.1.52), no gene assigned.
- 24 CDPglycerol + Diglucosyl-1,2 diisopentadecanoylglycerol → 24 CMP + Isopentadecanoyllipoteichoic acid (n=24), linked, unsubstituted in the cytosol. isopentadecanoyl-lipoteichoic acid synthesis (n=24), linked, unsubstituted (EC 2.7.8.12), no gene assigned.
- 24 UDP-glucose + Isopentadecanoyllipoteichoic acid (n=24), linked, unsubstituted → 24 UDP + Isopentadecanoyllipoteichoic acid (n=24), linked, glucose substituted in the cytosol. isopentadecanoyl-lipoteichoic acid synthesis (n=24), linked, glucose substituted (EC 2.4.1.52), no gene assigned.
- 24 CDPglycerol + Diglucosyl-1,2 dianteisopentadecanoylglycerol → 24 CMP + Anteisopentadecanoyllipoteichoic acid (n=24), linked, unsubstituted in the cytosol. anteisopentadecanoyl-lipoteichoic acid synthesis (n=24), linked, unsubstituted (EC 2.7.8.12), no gene assigned.
- 24 UDP-glucose + Anteisopentadecanoyllipoteichoic acid (n=24), linked, unsubstituted → 24 UDP + Anteisopentadecanoyllipoteichoic acid (n=24), linked, glucose substituted in the cytosol. anteisopentadecanoyl-lipoteichoic acid synthesis (n=24), linked, glucose substituted (EC 2.4.1.52), no gene assigned.
- 24 CDPglycerol + Diglucosyl-1,2 diisohexadecanoylglycerol → 24 CMP + Isohexadecanoyllipoteichoic acid (n=24), linked, unsubstituted in the cytosol. isohexadecanoyl-lipoteichoic acid synthesis (n=24), linked, unsubstituted (EC 2.7.8.12), no gene assigned.
- 24 UDP-glucose + Isohexadecanoyllipoteichoic acid (n=24), linked, unsubstituted → 24 UDP + Isohexadecanoyllipoteichoic acid (n=24), linked, glucose substituted in the cytosol. isohexadecanoyl-lipoteichoic acid synthesis (n=24), linked, glucose substituted (EC 2.4.1.52), no gene assigned.
- S-Adenosyl-L-methionine + tRNA guanine → S-Adenosyl-homocysteine + H+ + tRNA containing N1-methylguanine in the cytosol. S-Adenosyl-L-methionine:tRNA (guanine-N1-)-methyltransferase (EC 2.1.1.31), no gene assigned.
- S-Adenosyl-L-methionine + tRNA guanine → S-Adenosyl-homocysteine + tRNA containing N7-methylguanine in the cytosol. S-Adenosyl-L-methionine:tRNA (guanine-N7-)-methyltransferase (EC 2.1.1.33), no gene assigned.
- NAD + 4-(Phosphonooxy)-threonine ⇌ NADH + CO2 + 3-Amino-2-oxopropyl phosphate in the cytosol. 4-(phosphonooxy)threonine:NAD oxidoreductase (EC 1.1.1.262), no gene assigned.
- Fe2+ + Protoporphyrin ⇌ Heme + 2 H+ in the cytosol. ferrochelatase, no gene assigned.
- H2O + Gly-Cys → Glycine + L-Cysteine in the cytosol. Gly-Cys aminopeptidase (EC 3.4.11.2), no gene assigned.
- H2O + Gly-Leu → Glycine + L-Leucine in the cytosol. Gly-Leu aminopeptidase (EC 3.4.11.2), no gene assigned.
- H2O + Gly-Phe → Glycine + L-Phenylalanine in the cytosol. Gly-Phe aminopeptidase (EC 3.4.11.2), no gene assigned.
- H2O + Gly-Tyr → Glycine + L-Tyrosine in the cytosol. Gly-Try aminopeptidase (EC 3.4.11.2), no gene assigned.
- S-Adenosyl-L-methionine + Putrescine → CO2 + 5-Methylthioadenosine + Spermidine in the cytosol. Spermidine synthase, no gene assigned.
- H2O + Crotonyl-CoA ⇌ 3-Hydroxybutyryl-CoA in the cytosol. 3-Hydroxybutyryl-CoA-hydratase, no gene assigned.
- NAD + 3-Hydroxybutyryl-CoA ⇌ NADH + H+ + Acetoacetyl-CoA in the cytosol. 3-Hydroxybutyryl-CoA-reductase, no gene assigned.
- NADP + H+ + ferrodoxin (reduced form 4:2) ⇌ NADPH + ferrodoxin (oxidized form 4:2) in the cytosol. ferredoxin-NADP reductase (EC 1.18.1.2), no gene assigned.
- D-Lactate + Menaquinone 7 → Pyruvate + mql7 in the cytosol. D-lactate dehydrogenase (EC 1.1.2.4), no gene assigned.
- D-Lactate + methylmenaquinone 7 → Pyruvate + methymenaquinol 7 in the cytosol. D-lactate dehydrogenase (EC 1.1.2.4), no gene assigned.
- 2 Undecaprenyl-diphospho-N-acetylmuramoyl--N-acetylglucosamine-L-ala-D-glu-meso-2-6-diaminopimeloyl-D-ala-D-ala → 2 H+ + 2 Bactoprenyl diphosphate + two linked disacharide pentapeptide murein units (uncrosslinked, middle of chain) in the cytosol. Peptidoglycan subunit synthesis, no gene assigned.
- ATP + tRNA uridine + C15812 ⇌ PPi + AMP + C15811 + tRNA containing s2U in the cytosol. [enzyme]-S-sulfanylcysteine:tRNA-uridine sulfurtransferase(ATP-hydrolysing) (EC 2.8.1.4), no gene assigned.
- GDP + Mannosylfructose 6-phosphate → D-fructose-6-phosphate + GDP-mannose in the cytosol. GDP-mannose: D-fructose-6-phosphate 2-alpha-D-mannosyltransferase (EC 2.4.1.246), no gene assigned.
- NADPH + H+ + flavodoxin (oxidized) ⇌ NADP + flavodoxin (reduced) in the cytosol. flavodoxin reductase (NADPH) (EC 1.18.1.2), no gene assigned.
- ATP + flavodoxin (reduced) ⇌ H2O + dATP + flavodoxin (oxidized) in the cytosol. ribonucleoside-triphosphate reductase (ATP) (flavodoxin), no gene assigned.
- CTP + flavodoxin (reduced) ⇌ H2O + dCTP + flavodoxin (oxidized) in the cytosol. ribonucleoside-triphosphate reductase (CTP) (flavodoxin), no gene assigned.